# Biosynthesis of amino acids - Pseudomonas muyukensis
KEGG pathway pmuy01230
Organism: Pseudomonas muyukensis (Prokaryotes > Bacteria > other Gammaproteobacteria > Pseudomonas)
Projected from a reference pathway through KEGG orthologs, so not all of it need apply to this organism.
Class: Pathway map

This map presents a modular architecture of the biosynthesis pathways of twenty amino acids, which may be viewed as consisting of the core part and its extensions. The core part is the KEGG module for conversion of three-carbon compounds from glyceraldehyde-3P to pyruvate, together with the pathways around serine and glycine. This KEGG module is the most conserved one in the KEGG MODULE database and is found in almost all the completely sequenced genomes. The extensions are the pathways containing the reaction modules RM001, RM033, RM032, and RM002 for biosynthesis of branched-chain amino acids (left) and basic amino acids (bottom), and the pathways for biosynthesis of histidine and aromatic amino acids (top right). It is interesting to note that the so-called essential amino acids that cannot be synthesized in human and other organisms generally appear in these extensions. Furthermore, the bottom extension of basic amino acids appears to be most divergent containing multiple pathways for lysine biosynthesis and multiple gene sets for arginine biosynthesis.

Valine/isoleucine biosynthesis, pyruvate => valine / 2-oxobutanoate => isoleucine (module M00019, complete in this genome)
Step 1: Pyruvate => (S)-2-Acetolactate. (S)-2-Acetolactate + CO2 <=> 2 Pyruvate (R00226, EC 2.2.1.6). Catalysed by acetolactate synthase I/II/III large subunit: KSS95_06710, KSS95_08215, KSS95_09065; acetolactate synthase I/III small subunit: ilvN (KSS95_06715).
Step 2: (S)-2-Acetolactate <=> 3-Hydroxy-3-methyl-2-oxobutanoic acid (R05071, EC 1.1.1.86). Catalysed by ketol-acid reductoisomerase: ilvC (KSS95_06720).
Step 3: 3-Hydroxy-3-methyl-2-oxobutanoic acid => (R)-2,3-Dihydroxy-3-methylbutanoate. (R)-2,3-Dihydroxy-3-methylbutanoate + NADP+ <=> 3-Hydroxy-3-methyl-2-oxobutanoic acid + NADPH + H+ (R04440, EC 1.1.1.86). Catalysed by ketol-acid reductoisomerase: ilvC.
Alternative to steps 2-3: (S)-2-Acetolactate => (R)-2,3-Dihydroxy-3-methylbutanoate. (R)-2,3-Dihydroxy-3-methylbutanoate + NADP+ <=> (S)-2-Acetolactate + NADPH + H+ (R04439, EC 1.1.1.86). Catalysed by ketol-acid reductoisomerase: ilvC.
Step 4: (R)-2,3-Dihydroxy-3-methylbutanoate => 3-Methyl-2-oxobutanoic acid. (R)-2,3-Dihydroxy-3-methylbutanoate <=> 3-Methyl-2-oxobutanoic acid + H2O (R04441, EC 4.2.1.9). Catalysed by dihydroxy-acid dehydratase: ilvD (KSS95_04380).
Step 5: 3-Methyl-2-oxobutanoic acid <=> L-Valine. L-Valine + 2-Oxoglutarate <=> 3-Methyl-2-oxobutanoic acid + L-Glutamate (R01214, EC 2.6.1.42). Catalysed by branched-chain amino acid aminotransferase: KSS95_13785.
Step 6: New starting compound: 2-Oxobutanoate => (S)-2-Aceto-2-hydroxybutanoate. Pyruvate + 2-Oxobutanoate <=> (S)-2-Aceto-2-hydroxybutanoate + CO2 (R08648, EC 2.2.1.6). Catalysed by acetolactate synthase I/II/III large subunit: KSS95_06710, KSS95_08215, KSS95_09065; acetolactate synthase I/III small subunit: ilvN.
Step 7: (S)-2-Aceto-2-hydroxybutanoate <=> (R)-3-Hydroxy-3-methyl-2-oxopentanoate (R05069, EC 1.1.1.86). Catalysed by ketol-acid reductoisomerase: ilvC.
Step 8: (R)-3-Hydroxy-3-methyl-2-oxopentanoate => (R)-2,3-Dihydroxy-3-methylpentanoate. (R)-2,3-Dihydroxy-3-methylpentanoate + NADP+ <=> (R)-3-Hydroxy-3-methyl-2-oxopentanoate + NADPH + H+ (R05068, EC 1.1.1.86). Catalysed by ketol-acid reductoisomerase: ilvC.
Step 9: (R)-2,3-Dihydroxy-3-methylpentanoate => (S)-3-Methyl-2-oxopentanoic acid. (R)-2,3-Dihydroxy-3-methylpentanoate <=> (S)-3-Methyl-2-oxopentanoic acid + H2O (R05070, EC 4.2.1.9). Catalysed by dihydroxy-acid dehydratase: ilvD.
Step 10: (S)-3-Methyl-2-oxopentanoic acid <=> L-Isoleucine. L-Isoleucine + 2-Oxoglutarate <=> (S)-3-Methyl-2-oxopentanoic acid + L-Glutamate (R02199, EC 2.6.1.42). Catalysed by branched-chain amino acid aminotransferase: KSS95_13785.

Lysine biosynthesis, succinyl-DAP pathway, aspartate => lysine (module M00016, complete in this genome)
Step 1: L-Aspartate => 4-Phospho-L-aspartate. ATP + L-Aspartate <=> ADP + 4-Phospho-L-aspartate (R00480, EC 2.7.2.4). Catalysed by aspartate kinase: KSS95_20280.
Step 2: 4-Phospho-L-aspartate => L-Aspartate 4-semialdehyde. L-Aspartate 4-semialdehyde + Orthophosphate + NADP+ <=> 4-Phospho-L-aspartate + NADPH + H+ (R02291, EC 1.2.1.11). Catalysed by aspartate-semialdehyde dehydrogenase: asd (KSS95_10575).
Step 3: L-Aspartate 4-semialdehyde => (2S,4S)-4-Hydroxy-2,3,4,5-tetrahydrodipicolinate. L-Aspartate 4-semialdehyde + Pyruvate <=> (2S,4S)-4-Hydroxy-2,3,4,5-tetrahydrodipicolinate + H2O (R10147, EC 4.3.3.7). Catalysed by 4-hydroxy-tetrahydrodipicolinate synthase: KSS95_13580, dapA (KSS95_21135).
Step 4: (2S,4S)-4-Hydroxy-2,3,4,5-tetrahydrodipicolinate => 2,3,4,5-Tetrahydrodipicolinate. 2,3,4,5-Tetrahydrodipicolinate + NAD+ + H2O <=> (2S,4S)-4-Hydroxy-2,3,4,5-tetrahydrodipicolinate + NADH + H+ (R04198, EC 1.17.1.8). Catalysed by 4-hydroxy-tetrahydrodipicolinate reductase: dapB (KSS95_06445). Alternatively: 2,3,4,5-Tetrahydrodipicolinate + NADP+ + H2O <=> (2S,4S)-4-Hydroxy-2,3,4,5-tetrahydrodipicolinate + NADPH + H+ (R04199, EC 1.17.1.8). Catalysed by 4-hydroxy-tetrahydrodipicolinate reductase: dapB.
Step 5: 2,3,4,5-Tetrahydrodipicolinate => N-Succinyl-2-L-amino-6-oxoheptanedioate. Succinyl-CoA + 2,3,4,5-Tetrahydrodipicolinate + H2O <=> CoA + N-Succinyl-2-L-amino-6-oxoheptanedioate (R04365, EC 2.3.1.117). Catalysed by 2,3,4,5-tetrahydropyridine-2,6-dicarboxylate N-succinyltransferase: dapD (KSS95_21875).
Step 6: N-Succinyl-2-L-amino-6-oxoheptanedioate => N-Succinyl-LL-2,6-diaminoheptanedioate. N-Succinyl-LL-2,6-diaminoheptanedioate + 2-Oxoglutarate <=> N-Succinyl-2-L-amino-6-oxoheptanedioate + L-Glutamate (R04475, EC 2.6.1.17). Catalysed by acetylornithine/N-succinyldiaminopimelate aminotransferase: KSS95_01085; N-succinyldiaminopimelate aminotransferase: dapC (KSS95_21860).
Step 7: N-Succinyl-LL-2,6-diaminoheptanedioate => LL-2,6-Diaminoheptanedioate. N-Succinyl-LL-2,6-diaminoheptanedioate + H2O <=> Succinate + LL-2,6-Diaminoheptanedioate (R02734, EC 3.5.1.18). Catalysed by succinyl-diaminopimelate desuccinylase: dapE (KSS95_21900).
Step 8: LL-2,6-Diaminoheptanedioate <=> meso-2,6-Diaminoheptanedioate (R02735, EC 5.1.1.7). Catalysed by diaminopimelate epimerase: dapF (KSS95_02400).
Step 9: meso-2,6-Diaminoheptanedioate => L-Lysine. meso-2,6-Diaminoheptanedioate <=> L-Lysine + CO2 (R00451, EC 4.1.1.20). Catalysed by diaminopimelate decarboxylase: lysA (KSS95_02395), lysA (KSS95_19270).

Histidine biosynthesis, PRPP => histidine (module M00026, complete in this genome)
Step 1: 5-Phospho-alpha-D-ribose 1-diphosphate => 1-(5-Phospho-D-ribosyl)-ATP. 1-(5-Phospho-D-ribosyl)-ATP + Diphosphate <=> ATP + 5-Phospho-alpha-D-ribose 1-diphosphate (R01071, EC 2.4.2.17). Catalysed by ATP phosphoribosyltransferase: KSS95_22775; ATP phosphoribosyltransferase regulatory subunit: KSS95_05570.
Step 2: 1-(5-Phospho-D-ribosyl)-ATP => Phosphoribosyl-AMP. 1-(5-Phospho-D-ribosyl)-ATP + H2O <=> Phosphoribosyl-AMP + Diphosphate (R04035, EC 3.6.1.31). Catalysed by phosphoribosyl-ATP pyrophosphohydrolase: KSS95_04960.
Step 3: Phosphoribosyl-AMP => 5-(5-Phospho-D-ribosylaminoformimino)-1-(5-phosphoribosyl)-imidazole-4-carboxamide. Phosphoribosyl-AMP + H2O <=> 5-(5-Phospho-D-ribosylaminoformimino)-1-(5-phosphoribosyl)-imidazole-4-carboxamide (R04037, EC 3.5.4.19). Catalysed by phosphoribosyl-AMP cyclohydrolase: hisI (KSS95_04955).
Step 4: 5-(5-Phospho-D-ribosylaminoformimino)-1-(5-phosphoribosyl)-imidazole-4-carboxamide <=> N-(5'-Phospho-D-1'-ribulosylformimino)-5-amino-1-(5''-phospho-D-ribosyl)-4-imidazolecarboxamide (R04640, EC 5.3.1.16). Catalysed by phosphoribosylformimino-5-aminoimidazole carboxamide ribotide isomerase: hisA (KSS95_01485).
Step 5: N-(5'-Phospho-D-1'-ribulosylformimino)-5-amino-1-(5''-phospho-D-ribosyl)-4-imidazolecarboxamide => D-erythro-1-(Imidazol-4-yl)glycerol 3-phosphate. N-(5'-Phospho-D-1'-ribulosylformimino)-5-amino-1-(5''-phospho-D-ribosyl)-4-imidazolecarboxamide + L-Glutamine <=> D-erythro-1-(Imidazol-4-yl)glycerol 3-phosphate + 1-(5'-Phosphoribosyl)-5-amino-4-imidazolecarboxamide + L-Glutamate (R04558, EC 4.3.2.10). Catalysed by imidazole glycerol-phosphate synthase subunit HisF: hisF (KSS95_01480); imidazole glycerol-phosphate synthase subunit HisH: hisH (KSS95_01495).
Step 6: D-erythro-1-(Imidazol-4-yl)glycerol 3-phosphate => 3-(Imidazol-4-yl)-2-oxopropyl phosphate. D-erythro-1-(Imidazol-4-yl)glycerol 3-phosphate <=> 3-(Imidazol-4-yl)-2-oxopropyl phosphate + H2O (R03457, EC 4.2.1.19). Catalysed by imidazoleglycerol-phosphate dehydratase: hisB (KSS95_01500).
Step 7: 3-(Imidazol-4-yl)-2-oxopropyl phosphate => L-Histidinol phosphate. L-Histidinol phosphate + 2-Oxoglutarate <=> 3-(Imidazol-4-yl)-2-oxopropyl phosphate + L-Glutamate (R03243, EC 2.6.1.9). Catalysed by histidinol-phosphate aminotransferase: hisC (KSS95_22765).
Step 8: L-Histidinol phosphate => L-Histidinol. L-Histidinol phosphate + H2O <=> L-Histidinol + Orthophosphate (R03013, EC 3.1.3.15). Catalysed by histidinol-phosphatase: hisN (KSS95_16235).
Step 9: L-Histidinol => L-Histidinal. L-Histidinol + NAD+ <=> L-Histidinal + NADH + H+ (R03012, EC 1.1.1.23). Catalysed by histidinol dehydrogenase: hisD (KSS95_22770).
Step 10: L-Histidinal => L-Histidine. L-Histidinal + H2O + NAD+ <=> L-Histidine + NADH + H+ (R01163, EC 1.1.1.23). Catalysed by histidinol dehydrogenase: hisD.

Shikimate pathway, phosphoenolpyruvate + erythrose-4P => chorismate (module M00022, complete in this genome)
Step 1: Phosphoenolpyruvate + D-Erythrose 4-phosphate => 2-Dehydro-3-deoxy-D-arabino-heptonate 7-phosphate. Phosphoenolpyruvate + D-Erythrose 4-phosphate + H2O <=> 2-Dehydro-3-deoxy-D-arabino-heptonate 7-phosphate + Orthophosphate (R01826, EC 2.5.1.54). Catalysed by 3-deoxy-7-phosphoheptulonate synthase: KSS95_10185, KSS95_15870, KSS95_18310.
Step 2: 2-Dehydro-3-deoxy-D-arabino-heptonate 7-phosphate => 3-Dehydroquinate. 2-Dehydro-3-deoxy-D-arabino-heptonate 7-phosphate <=> 3-Dehydroquinate + Orthophosphate (R03083, EC 4.2.3.4). Catalysed by 3-dehydroquinate synthase: aroB (KSS95_04645).
Step 3: 3-Dehydroquinate => 3-Dehydroshikimate. 3-Dehydroquinate <=> 3-Dehydroshikimate + H2O (R03084, EC 4.2.1.10). Catalysed by 3-dehydroquinate dehydratase II: aroQ (KSS95_05915), aroQ (KSS95_14490).
Step 4: 3-Dehydroshikimate => Shikimate. Shikimate + NADP+ <=> 3-Dehydroshikimate + NADPH + H+ (R02413, EC 1.1.1.25). Catalysed by shikimate dehydrogenase: aroE (KSS95_02970).
Step 5: Shikimate => Shikimate 3-phosphate. ATP + Shikimate <=> ADP + Shikimate 3-phosphate (R02412, EC 2.7.1.71). Catalysed by shikimate kinase: aroK (KSS95_04640).
Step 6: Shikimate 3-phosphate => 5-O-(1-Carboxyvinyl)-3-phosphoshikimate. Phosphoenolpyruvate + Shikimate 3-phosphate <=> Orthophosphate + 5-O-(1-Carboxyvinyl)-3-phosphoshikimate (R03460, EC 2.5.1.19). Catalysed by cyclohexadieny/prephenate dehydrogenase / 3-phosphoshikimate 1-carboxyvinyltransferase: KSS95_09800.
Step 7: 5-O-(1-Carboxyvinyl)-3-phosphoshikimate => Chorismate. 5-O-(1-Carboxyvinyl)-3-phosphoshikimate <=> Chorismate + Orthophosphate (R01714, EC 4.2.3.5). Catalysed by chorismate synthase: aroC (KSS95_09990).

Tryptophan biosynthesis, chorismate => tryptophan (module M00023, complete in this genome)
Step 1: Chorismate => Anthranilate. Chorismate + Ammonia <=> Anthranilate + Pyruvate + H2O (R00985, EC 4.1.3.27). Catalysed by anthranilate synthase component I: trpE (KSS95_00815); anthranilate synthase component II: KSS95_00805. Alternatively: Chorismate + L-Glutamine <=> Anthranilate + Pyruvate + L-Glutamate (R00986, EC 4.1.3.27). Catalysed by anthranilate synthase component I: trpE; anthranilate synthase component II: KSS95_00805.
Step 2: Anthranilate => N-(5-Phospho-D-ribosyl)anthranilate. N-(5-Phospho-D-ribosyl)anthranilate + Diphosphate <=> Anthranilate + 5-Phospho-alpha-D-ribose 1-diphosphate (R01073, EC 2.4.2.18). Catalysed by anthranilate phosphoribosyltransferase: trpD (KSS95_00800).
Step 3: N-(5-Phospho-D-ribosyl)anthranilate <=> 1-(2-Carboxyphenylamino)-1-deoxy-D-ribulose 5-phosphate (R03509, EC 5.3.1.24). Catalysed by phosphoribosylanthranilate isomerase: KSS95_10595.
Step 4: 1-(2-Carboxyphenylamino)-1-deoxy-D-ribulose 5-phosphate => Indoleglycerol phosphate. 1-(2-Carboxyphenylamino)-1-deoxy-D-ribulose 5-phosphate <=> Indoleglycerol phosphate + CO2 + H2O (R03508, EC 4.1.1.48). Catalysed by indole-3-glycerol phosphate synthase: trpC (KSS95_00795).
Step 5: Indoleglycerol phosphate => L-Tryptophan. L-Serine + Indoleglycerol phosphate <=> L-Tryptophan + D-Glyceraldehyde 3-phosphate + H2O (R02722, EC 4.2.1.20). Catalysed by tryptophan synthase alpha chain: trpA (KSS95_02940); tryptophan synthase beta chain: trpB (KSS95_02935).

Ornithine biosynthesis, glutamate => ornithine (module M00028, complete in this genome)
Step 1: L-Glutamate => N-Acetyl-L-glutamate. Acetyl-CoA + L-Glutamate <=> CoA + N-Acetyl-L-glutamate (R00259, EC 2.3.1.1). Catalysed by glutamate N-acetyltransferase / amino-acid N-acetyltransferase: argJ (KSS95_07765); amino-acid N-acetyltransferase: argA (KSS95_02005).
Step 2: N-Acetyl-L-glutamate => N-Acetyl-L-glutamate 5-phosphate. ATP + N-Acetyl-L-glutamate <=> ADP + N-Acetyl-L-glutamate 5-phosphate (R02649, EC 2.7.2.8). Catalysed by acetylglutamate kinase: argB (KSS95_03640).
Step 3: N-Acetyl-L-glutamate 5-phosphate => N-Acetyl-L-glutamate 5-semialdehyde. N-Acetyl-L-glutamate 5-semialdehyde + Orthophosphate + NADP+ <=> N-Acetyl-L-glutamate 5-phosphate + NADPH + H+ (R03443, EC 1.2.1.38). Catalysed by N-acetyl-gamma-glutamyl-phosphate reductase: argC (KSS95_00745), argC (KSS95_17570).
Step 4: N-Acetyl-L-glutamate 5-semialdehyde => N-Acetylornithine. N-Acetylornithine + 2-Oxoglutarate <=> N-Acetyl-L-glutamate 5-semialdehyde + L-Glutamate (R02283, EC 2.6.1.11). Catalysed by acetylornithine/N-succinyldiaminopimelate aminotransferase: KSS95_01085.
Step 5: N-Acetylornithine => L-Ornithine. N-Acetylornithine + H2O <=> Acetate + L-Ornithine (R00669, EC 3.5.1.16). Catalysed by acetylornithine deacetylase: argE (KSS95_02010), argE (KSS95_16355). Alternatively: N-Acetylornithine + L-Glutamate <=> L-Ornithine + N-Acetyl-L-glutamate (R02282, EC 2.3.1.35). Catalysed by glutamate N-acetyltransferase / amino-acid N-acetyltransferase: argJ.

Glycolysis, core module involving three-carbon compounds (module M00002, complete in this genome)
Step 1: Glycerone phosphate <=> D-Glyceraldehyde 3-phosphate. D-Glyceraldehyde 3-phosphate <=> Glycerone phosphate (R01015, EC 5.3.1.1). Catalysed by triosephosphate isomerase (TIM): tpiA (KSS95_06495).
Step 2: D-Glyceraldehyde 3-phosphate <=> 3-Phospho-D-glyceroyl phosphate. D-Glyceraldehyde 3-phosphate + Orthophosphate + NAD+ <=> 3-Phospho-D-glyceroyl phosphate + NADH + H+ (R01061, EC 1.2.1.12). Catalysed by glyceraldehyde 3-phosphate dehydrogenase (phosphorylating): KSS95_11415, gap (KSS95_22590).
Step 3: 3-Phospho-D-glyceroyl phosphate <=> 3-Phospho-D-glycerate. ATP + 3-Phospho-D-glycerate <=> ADP + 3-Phospho-D-glyceroyl phosphate (R01512, EC 2.7.2.3). Catalysed by phosphoglycerate kinase: KSS95_05210.
Step 4: 3-Phospho-D-glycerate <=> 2-Phospho-D-glycerate. 2-Phospho-D-glycerate <=> 3-Phospho-D-glycerate (R01518, EC 5.4.2.12). Catalysed by 2,3-bisphosphoglycerate-independent phosphoglycerate mutase: gpmI (KSS95_04755).
Step 5: 2-Phospho-D-glycerate <=> Phosphoenolpyruvate. 2-Phospho-D-glycerate <=> Phosphoenolpyruvate + H2O (R00658, EC 4.2.1.11). Catalysed by enolase 1/2/3: eno (KSS95_21745).
Step 6: Phosphoenolpyruvate => Pyruvate. ATP + Pyruvate <=> ADP + Phosphoenolpyruvate (R00200, EC 2.7.1.40). Catalysed by pyruvate kinase: pyk (KSS95_08035), pyk (KSS95_19565).

Pentose phosphate pathway, non-oxidative phase, fructose-6P => ribose-5P (module M00007, complete in this genome)
Step 1: D-Fructose 6-phosphate + D-Glyceraldehyde 3-phosphate <=> D-Erythrose 4-phosphate + D-Xylulose 5-phosphate (R01067, EC 2.2.1.1). Catalysed by transketolase: tkt (KSS95_05200).
Step 2: D-Erythrose 4-phosphate + D-Fructose 6-phosphate <=> Sedoheptulose 7-phosphate + D-Glyceraldehyde 3-phosphate. Sedoheptulose 7-phosphate + D-Glyceraldehyde 3-phosphate <=> D-Erythrose 4-phosphate + D-Fructose 6-phosphate (R08575, EC 2.2.1.2). Catalysed by transaldolase: tal (KSS95_11510).
Step 3: Sedoheptulose 7-phosphate + D-Glyceraldehyde 3-phosphate <=> D-Ribose 5-phosphate + D-Xylulose 5-phosphate (R01641, EC 2.2.1.1). Catalysed by transketolase: tkt.
Step 4: D-Xylulose 5-phosphate <=> D-Ribulose 5-phosphate. D-Ribulose 5-phosphate <=> D-Xylulose 5-phosphate (R01529, EC 5.1.3.1). Catalysed by ribulose-phosphate 3-epimerase: rpe (KSS95_00825).
Step 5: D-Ribulose 5-phosphate <=> D-Ribose 5-phosphate. D-Ribose 5-phosphate <=> D-Ribulose 5-phosphate (R01056, EC 5.3.1.6). Catalysed by ribose 5-phosphate isomerase A: rpiA (KSS95_04280).

Serine biosynthesis, glycerate-3P => serine (module M00020, complete in this genome)
Step 1: 3-Phospho-D-glycerate <=> 3-Phosphonooxypyruvate. 3-Phospho-D-glycerate + NAD+ <=> 3-Phosphonooxypyruvate + NADH + H+ (R01513, EC 1.1.1.95). Catalysed by D-3-phosphoglycerate dehydrogenase / 2-oxoglutarate reductase: serA (KSS95_04255).
Step 2: 3-Phosphonooxypyruvate <=> O-Phospho-L-serine. O-Phospho-L-serine + 2-Oxoglutarate <=> 3-Phosphonooxypyruvate + L-Glutamate (R04173, EC 2.6.1.52). Catalysed by phosphoserine aminotransferase: serC (KSS95_09790).
Step 3: O-Phospho-L-serine => L-Serine. O-Phospho-L-serine + H2O <=> L-Serine + Orthophosphate (R00582, EC 3.1.3.3). Catalysed by phosphoserine phosphatase: serB (KSS95_05470).

Phenylalanine biosynthesis, chorismate => phenylpyruvate => phenylalanine (module M00024, complete in this genome)
Step 1: Chorismate <=> Prephenate (R01715, EC 5.4.99.5). Catalysed by chorismate mutase: KSS95_04795; chorismate mutase / prephenate dehydratase: pheA (KSS95_09795).
Step 2: Prephenate => Phenylpyruvate. Prephenate <=> Phenylpyruvate + H2O + CO2 (R01373, EC 4.2.1.51). Catalysed by chorismate mutase / prephenate dehydratase: pheA.
Step 3: Phenylpyruvate => L-Phenylalanine. L-Phenylalanine + 2-Oxoglutarate <=> Phenylpyruvate + L-Glutamate (R00694, EC 2.6.1.1, 2.6.1.57, 2.6.1.9). Catalysed by aspartate aminotransferase: KSS95_20380; histidinol-phosphate aminotransferase: hisC; aromatic-amino-acid transaminase: KSS95_10470, KSS95_16925.

Tyrosine biosynthesis, chorismate => arogenate => tyrosine (module M00040, complete in this genome)
Step 1: Chorismate => Prephenate. Reaction R01715 (KSS95_04795, pheA), as in step 1 of module M00024.
Step 2: Prephenate => L-Arogenate. Oxaloacetate + L-Arogenate <=> L-Aspartate + Prephenate (R01731, EC 2.6.1.57). Catalysed by aromatic-amino-acid transaminase: KSS95_10470, KSS95_16925.
Step 3: L-Arogenate => L-Tyrosine. L-Arogenate + NAD+ <=> L-Tyrosine + CO2 + NADH + H+ (R00732, EC 1.3.1.43). Catalysed by cyclohexadieny/prephenate dehydrogenase / 3-phosphoshikimate 1-carboxyvinyltransferase: KSS95_09800.

Citrate cycle, first carbon oxidation, oxaloacetate => 2-oxoglutarate (module M00010, complete in this genome)
Step 1: Oxaloacetate + Acetyl-CoA => Citrate. Citrate + CoA <=> Acetyl-CoA + H2O + Oxaloacetate (R00351, EC 2.3.3.1, 2.3.3.5). Catalysed by citrate synthase: gltA (KSS95_19460); 2-methylcitrate synthase: prpC (KSS95_18255).
Step 2: Citrate => Isocitrate. Citrate <=> cis-Aconitate + H2O (R01325, EC 4.2.1.3). Catalysed by aconitate hydratase: acnA (KSS95_10910); aconitate hydratase 2 / 2-methylisocitrate dehydratase: acnB (KSS95_18235). Then: Isocitrate <=> cis-Aconitate + H2O (R01900, EC 4.2.1.3). Catalysed by aconitate hydratase: acnA; aconitate hydratase 2 / 2-methylisocitrate dehydratase: acnB. Alternatively: Citrate <=> Isocitrate (R01324, EC 4.2.1.3). Catalysed by aconitate hydratase: acnA; aconitate hydratase 2 / 2-methylisocitrate dehydratase: acnB.
Step 3: Isocitrate => 2-Oxoglutarate. Isocitrate + NADP+ <=> Oxalosuccinate + NADPH + H+ (R01899, EC 1.1.1.42). Catalysed by isocitrate dehydrogenase: icd (KSS95_12525), KSS95_12675. Then: Oxalosuccinate <=> 2-Oxoglutarate + CO2 (R00268, EC 1.1.1.42). Catalysed by isocitrate dehydrogenase: icd, KSS95_12675. Alternatively: Isocitrate + NADP+ <=> 2-Oxoglutarate + CO2 + NADPH + H+ (R00267, EC 1.1.1.42). Catalysed by isocitrate dehydrogenase: icd, KSS95_12675.

Proline biosynthesis, glutamate => proline (module M00015, complete in this genome)
Step 1: L-Glutamate => L-Glutamyl 5-phosphate. ATP + L-Glutamate <=> ADP + L-Glutamyl 5-phosphate (R00239, EC 2.7.2.11). Catalysed by glutamate 5-kinase: proB (KSS95_23980).
Step 2: L-Glutamyl 5-phosphate => L-Glutamate 5-semialdehyde. L-Glutamate 5-semialdehyde + Orthophosphate + NADP+ <=> L-Glutamyl 5-phosphate + NADPH + H+ (R03313, EC 1.2.1.41). Catalysed by glutamate-5-semialdehyde dehydrogenase: KSS95_00065.
Step 3: L-Glutamate 5-semialdehyde => (S)-1-Pyrroline-5-carboxylate. L-Glutamate 5-semialdehyde <=> (S)-1-Pyrroline-5-carboxylate + H2O (R03314). Non-enzymatic.
Step 4: (S)-1-Pyrroline-5-carboxylate => L-Proline. L-Proline + NADP+ <=> (S)-1-Pyrroline-5-carboxylate + NADPH + H+ (R01251, EC 1.5.1.2). Catalysed by pyrroline-5-carboxylate reductase: KSS95_04560.

Arginine biosynthesis, ornithine => arginine (module M00844, complete in this genome)
Step 1: Carbamoyl phosphate + L-Ornithine => L-Citrulline. Carbamoyl phosphate + L-Ornithine <=> Orthophosphate + L-Citrulline (R01398, EC 2.1.3.3). Catalysed by ornithine carbamoyltransferase: argF (KSS95_08705), KSS95_22640.
Step 2: L-Citrulline + L-Aspartate => N-(L-Arginino)succinate. ATP + L-Citrulline + L-Aspartate <=> AMP + Diphosphate + N-(L-Arginino)succinate (R01954, EC 6.3.4.5). Catalysed by argininosuccinate synthase: KSS95_08750.
Step 3: N-(L-Arginino)succinate => L-Arginine + Fumarate. N-(L-Arginino)succinate <=> Fumarate + L-Arginine (R01086, EC 4.3.2.1). Catalysed by argininosuccinate lyase: argH (KSS95_02345).

Cysteine biosynthesis, serine => cysteine (module M00021, complete in this genome)
Step 1: L-Serine => O-Acetyl-L-serine. L-Serine + Acetyl-CoA <=> O-Acetyl-L-serine + CoA (R00586, EC 2.3.1.30). Catalysed by serine O-acetyltransferase: KSS95_04030, cysE (KSS95_23250).
Step 2: O-Acetyl-L-serine + Hydrogen sulfide => L-Cysteine. O-Acetyl-L-serine + Hydrogen sulfide <=> L-Cysteine + Acetate (R00897, EC 2.5.1.47). Catalysed by cysteine synthase: cysK (KSS95_20820).

Methionine biosynthesis, aspartate => homoserine => methionine (module M00017, partly present)
Step 1: L-Aspartate => 4-Phospho-L-aspartate. Reaction R00480 (KSS95_20280), as in step 1 of module M00016.
Step 2: 4-Phospho-L-aspartate => L-Aspartate 4-semialdehyde. Reaction R02291 (asd), as in step 2 of module M00016.
Step 3: L-Aspartate 4-semialdehyde => L-Homoserine. L-Homoserine + NAD+ <=> L-Aspartate 4-semialdehyde + NADH + H+ (R01773, EC 1.1.1.3). Catalysed by homoserine dehydrogenase: KSS95_22150. Alternatively: L-Homoserine + NADP+ <=> L-Aspartate 4-semialdehyde + NADPH + H+ (R01775, EC 1.1.1.3). Catalysed by homoserine dehydrogenase: KSS95_22150.
Step 4: L-Homoserine => O-Succinyl-L-homoserine. Succinyl-CoA + L-Homoserine <=> CoA + O-Succinyl-L-homoserine (R01777, EC 2.3.1.46). Catalysed by homoserine O-acetyltransferase/O-succinyltransferase: KSS95_04550.
Step 5: O-Succinyl-L-homoserine => L-Cystathionine. Reaction R03260. No gene is listed for this step.
Step 6: From the product of step 3: L-Homoserine => O-Phospho-L-homoserine. ATP + L-Homoserine <=> ADP + O-Phospho-L-homoserine (R01771, EC 2.7.1.39). Catalysed by homoserine kinase type II: KSS95_02735.
Step 7: O-Phospho-L-homoserine => L-Cystathionine. Reaction R13363. No gene is listed for this step.
Step 8: L-Cystathionine => L-Homocysteine. Reaction R01286. No gene is listed for this step.
Step 9: L-Homocysteine => L-Methionine. 5-Methyltetrahydrofolate + L-Homocysteine <=> Tetrahydrofolate + L-Methionine (R00946, EC 2.1.1.13). Catalysed by 5-methyltetrahydrofolate--homocysteine methyltransferase: metH (KSS95_12440). Alternatively: 5-Methyltetrahydropteroyltri-L-glutamate + L-Homocysteine <=> Tetrahydropteroyltri-L-glutamate + L-Methionine (R04405, EC 2.1.1.14). Catalysed by 5-methyltetrahydropteroyltriglutamate--homocysteine methyltransferase: metE (KSS95_07065).

Tyrosine biosynthesis, chorismate => HPP => tyrosine (module M00025, partly present)
Step 1: Chorismate => Prephenate. Reaction R01715 (KSS95_04795, pheA), as in step 1 of module M00024.
Step 2: Prephenate => 3-(4-Hydroxyphenyl)pyruvate. Prephenate + NAD+ <=> 3-(4-Hydroxyphenyl)pyruvate + CO2 + NADH + H+ (R01728, EC 1.3.1.12). Catalysed by cyclohexadieny/prephenate dehydrogenase / 3-phosphoshikimate 1-carboxyvinyltransferase: KSS95_09800.
Step 3: 3-(4-Hydroxyphenyl)pyruvate => L-Tyrosine. L-Tyrosine + 2-Oxoglutarate <=> 3-(4-Hydroxyphenyl)pyruvate + L-Glutamate (R00734, EC 2.6.1.1, 2.6.1.57, 2.6.1.9). Catalysed by aspartate aminotransferase: KSS95_20380; histidinol-phosphate aminotransferase: hisC; aromatic-amino-acid transaminase: KSS95_10470, KSS95_16925.

Isoleucine biosynthesis, pyruvate => 2-oxobutanoate (module M00535, partly present)
Step 1: Pyruvate => (R)-2-Methylmalate. Reaction R07399. No gene is listed for this step.
Step 2: (R)-2-Methylmalate => 2-Methylmaleate. (R)-2-Methylmalate <=> 2-Methylmaleate + H2O (R03896, EC 4.2.1.35). Catalysed by 3-isopropylmalate/(R)-2-methylmalate dehydratase large subunit: leuC (KSS95_10560); 3-isopropylmalate/(R)-2-methylmalate dehydratase small subunit: leuD (KSS95_10565).
Step 3: 2-Methylmaleate => D-erythro-3-Methylmalate. 2-Methylmaleate + H2O <=> D-erythro-3-Methylmalate (R03898, EC 4.2.1.35). Catalysed by 3-isopropylmalate/(R)-2-methylmalate dehydratase large subunit: leuC; 3-isopropylmalate/(R)-2-methylmalate dehydratase small subunit: leuD.
Step 4: D-erythro-3-Methylmalate => 2-Oxobutanoate. 2-Oxobutanoate + CO2 + NADH + H+ <=> D-erythro-3-Methylmalate + NAD+ (R00994, EC 1.1.1.85). Catalysed by 3-isopropylmalate dehydrogenase: leuB (KSS95_10570).

Further reactions
N-Acetyl-L-citrulline => L-Citrulline. N-Acetyl-L-citrulline + H2O <=> Acetate + L-Citrulline (R09107, EC 3.5.1.16). Catalysed by acetylornithine deacetylase: argE.
L-Threonine => 2-Oxobutanoate. L-Threonine <=> 2-Oxobutanoate + Ammonia (R00996, EC 4.3.1.19). Catalysed by threonine dehydratase: ilvA (KSS95_04285), ilvA (KSS95_14305), KSS95_20725; L-serine/L-threonine ammonia-lyase: KSS95_17730.
L-Methionine => S-Adenosyl-L-methionine. Orthophosphate + Diphosphate + S-Adenosyl-L-methionine <=> ATP + L-Methionine + H2O (R00177, EC 2.5.1.6). Catalysed by S-adenosylmethionine synthetase: metK (KSS95_05190).
L-Cystathionine => L-Cysteine. L-Cystathionine + H2O <=> L-Cysteine + Ammonia + 2-Oxobutanoate (R01001, EC 4.4.1.1). Catalysed by cystathionine gamma-lyase: KSS95_20955.
L-Arginine => L-Ornithine + Urea. L-Arginine + H2O <=> L-Ornithine + Urea (R00551, EC 3.5.3.1). Catalysed by arginase: KSS95_12250.
D-Fructose 1,6-bisphosphate <=> D-Glyceraldehyde 3-phosphate. D-Fructose 1,6-bisphosphate <=> Glycerone phosphate + D-Glyceraldehyde 3-phosphate (R01068, EC 4.1.2.13). Catalysed by fructose-bisphosphate aldolase, class II: fba (KSS95_05225).
L-Arogenate => L-Phenylalanine. L-Arogenate <=> L-Phenylalanine + H2O + CO2 (R00691, EC 4.2.1.51). Catalysed by chorismate mutase / prephenate dehydratase: pheA.
D-Ribose 5-phosphate => 5-Phospho-alpha-D-ribose 1-diphosphate. ATP + D-Ribose 5-phosphate <=> AMP + 5-Phospho-alpha-D-ribose 1-diphosphate (R01049, EC 2.7.6.1). Catalysed by ribose-phosphate pyrophosphokinase: KSS95_23820.
L-Aspartate 4-semialdehyde => L-2,4-Diaminobutanoate. L-Glutamate + L-Aspartate 4-semialdehyde <=> 2-Oxoglutarate + L-2,4-Diaminobutanoate (R06977, EC 2.6.1.76). Catalysed by diaminobutyrate-2-oxoglutarate transaminase: KSS95_11185.
Pyruvate => Oxaloacetate. ATP + Pyruvate + HCO3- <=> ADP + Orthophosphate + Oxaloacetate (R00344, EC 6.4.1.1). Catalysed by pyruvate carboxylase subunit A: KSS95_03345; pyruvate carboxylase subunit B: oadA (KSS95_03350).
3-Methyl-2-oxobutanoic acid => alpha-Isopropylmalate. alpha-Isopropylmalate + CoA <=> Acetyl-CoA + 3-Methyl-2-oxobutanoic acid + H2O (R01213, EC 2.3.3.13). Catalysed by 2-isopropylmalate synthase: leuA (KSS95_22505).
alpha-Isopropylmalate => (2R,3S)-3-Isopropylmalate. (2R,3S)-3-Isopropylmalate <=> alpha-Isopropylmalate (R10170, EC 4.2.1.33). Catalysed by 3-isopropylmalate/(R)-2-methylmalate dehydratase large subunit: leuC; 3-isopropylmalate/(R)-2-methylmalate dehydratase small subunit: leuD.
(2R,3S)-3-Isopropylmalate => 4-Methyl-2-oxopentanoate. (2R,3S)-3-Isopropylmalate + NAD+ <=> 4-Methyl-2-oxopentanoate + CO2 + NADH + H+ (R10052, EC 1.1.1.85). Catalysed by 3-isopropylmalate dehydrogenase: leuB.
L-Aspartate <=> Oxaloacetate. L-Aspartate + 2-Oxoglutarate <=> Oxaloacetate + L-Glutamate (R00355, EC 2.6.1.1). Catalysed by aspartate aminotransferase: KSS95_20380.
L-Aspartate => L-Asparagine. ATP + L-Aspartate + L-Glutamine + H2O <=> AMP + Diphosphate + L-Asparagine + L-Glutamate (R00578, EC 6.3.5.4). Catalysed by asparagine synthase (glutamine-hydrolysing): KSS95_09700, KSS95_17125.
L-Glutamate => L-Glutamine. ATP + L-Glutamate + Ammonia <=> ADP + Orthophosphate + L-Glutamine (R00253, EC 6.3.1.2). Catalysed by glutamine synthetase: KSS95_01995, KSS95_02000, KSS95_03580, glnA (KSS95_04800), KSS95_12620, KSS95_14460, KSS95_20190, KSS95_20675.
L-Glutamine => L-Glutamate. 2 L-Glutamate + NADP+ <=> L-Glutamine + 2-Oxoglutarate + NADPH + H+ (R00114, EC 1.4.1.13). Catalysed by glutamate synthase (NADPH) large chain: gltB (KSS95_04655); glutamate synthase (NADPH) small chain: KSS95_04660.
L-Threonine <=> Glycine. L-Threonine <=> Glycine + Acetaldehyde (R00751, EC 4.1.2.48). Catalysed by threonine aldolase: KSS95_01345.
Glycine <=> L-Serine. 5,10-Methylenetetrahydrofolate + Glycine + H2O <=> Tetrahydrofolate + L-Serine (R00945, EC 2.1.2.1). Catalysed by glycine hydroxymethyltransferase: KSS95_01340, KSS95_24080.
L-Serine => Pyruvate. L-Serine <=> Pyruvate + Ammonia (R00220, EC 4.3.1.17, 4.3.1.19). Catalysed by L-serine dehydratase: KSS95_01460, KSS95_14435, KSS95_22670; threonine dehydratase: ilvA, KSS95_20725; L-serine/L-threonine ammonia-lyase: KSS95_17730.
L-Ornithine => L-Proline. L-Ornithine <=> L-Proline + Ammonia (R00671, EC 4.3.1.12). Catalysed by ornithine cyclodeaminase: KSS95_18470.
2-Oxoglutarate <=> L-Glutamate. L-Alanine + 2-Oxoglutarate <=> Pyruvate + L-Glutamate (R00258, EC 2.6.1.2). Catalysed by alanine-synthesizing transaminase: KSS95_10215.
(S)-1-Pyrroline-5-carboxylate => L-Proline. L-Proline + NAD+ <=> (S)-1-Pyrroline-5-carboxylate + NADH + H+ (R01248, EC 1.5.1.2). Catalysed by pyrroline-5-carboxylate reductase: KSS95_04560.
O-Phospho-L-serine => L-Cysteine. O-Phospho-L-serine + Hydrogen sulfide <=> L-Cysteine + Orthophosphate (R07274, EC 2.5.1.47). Catalysed by cysteine synthase: cysK.
L-Phenylalanine => L-Tyrosine. Tetrahydrobiopterin + L-Phenylalanine + Oxygen <=> Dihydrobiopterin + L-Tyrosine + H2O (R01795, EC 1.14.16.1). Catalysed by phenylalanine-4-hydroxylase: phhA (KSS95_20370).
O-Acetyl-L-serine => S-Sulfo-L-cysteine. O-Acetyl-L-serine + Thiosulfate <=> S-Sulfo-L-cysteine + Acetate (R03132, EC 2.5.1.144). Catalysed by S-sulfo-L-cysteine synthase (O-acetyl-L-serine-dependent): cysM (KSS95_09260).
L-Histidinol => L-Histidine. L-Histidinol + 2 NAD+ + H2O <=> L-Histidine + 2 NADH + 2 H+ (R01158, EC 1.1.1.23). Catalysed by histidinol dehydrogenase: hisD.
L-Leucine <=> 4-Methyl-2-oxopentanoate. L-Leucine + 2-Oxoglutarate <=> 4-Methyl-2-oxopentanoate + L-Glutamate (R01090, EC 2.6.1.42). Catalysed by branched-chain amino acid aminotransferase: KSS95_13785.

Modules complete in this genome
Valine/isoleucine biosynthesis, pyruvate => valine / 2-oxobutanoate => isoleucine (M00019)
Serine biosynthesis, glycerate-3P => serine (M00020)
Cysteine biosynthesis, serine => cysteine (M00021)
Shikimate pathway, phosphoenolpyruvate + erythrose-4P => chorismate (M00022)
Tryptophan biosynthesis, chorismate => tryptophan (M00023)
Phenylalanine biosynthesis, chorismate => phenylpyruvate => phenylalanine (M00024)
Histidine biosynthesis, PRPP => histidine (M00026)
Ornithine biosynthesis, glutamate => ornithine (M00028)
Tyrosine biosynthesis, chorismate => arogenate => tyrosine (M00040)
Citrate cycle, first carbon oxidation, oxaloacetate => 2-oxoglutarate (M00010)
Glycolysis, core module involving three-carbon compounds (M00002)
PRPP biosynthesis, ribose-5P => PRPP (M00005)
Pentose phosphate pathway, non-oxidative phase, fructose-6P => ribose-5P (M00007)
Proline biosynthesis, glutamate => proline (M00015)
Lysine biosynthesis, succinyl-DAP pathway, aspartate => lysine (M00016)
Isoleucine biosynthesis, threonine => 2-oxobutanoate => isoleucine (M00570)
Leucine biosynthesis, 2-oxoisovalerate => 2-oxoisocaproate (M00432)
Arginine biosynthesis, ornithine => arginine (M00844)
